856.21 (emmamglass/PATHGENN): Histidine metabolism
Organism: Fusobacterium varium
7 reactions and 12 genes.
The model file names no subsystems; reactions are grouped by the subsystem or pathway that their identifiers have in BiGG, VMH, KEGG or MetaCyc, so a group may be only a fragment of its pathway.
Identifiers like psor:RSJ16_02905 are KEGG genes, often of other species, which seem to stand in for this genome's matching genes.

- 4-Imidazolone-5-propanoate + H2O => N-Formimino-L-glutamate in the cytosol. 4-imidazolone-5-propanoate amidohydrolase (EC 3.5.2.7), encoded by psor:RSJ16_02905 or cfm:BJL90_01675 or fva:FV113G1_28150.
- phosphoribulosylformimino-AICAR-phosphate + L-Glutamine => D-erythro-imidazol-glycerol-phosphate + AICAR + L-Glutamate + H+ in the cytosol. GLUTAMIDOTRANS-RXN (EC 2.4.2.-, 4.1.3.-, 4.3.2.10), encoded by rsy:RSUY_05230.
- Formamide + L-Glutamate => N-Formimino-L-glutamate + H2O in the cytosol. N-Formimino-L-glutamate formiminohydrolase (EC 3.5.3.8), encoded by ful:C4N20_11830 or fva:FV113G1_32810.
- L-Histidine + H+ => Histamine + CO2 in the cytosol. L-Histidine Carboxy-Lyase (Histamine-Forming) (EC 4.1.1.22, 4.1.1.28), encoded by fva:FV113G1_26110.
- L-Histidine => Urocanate + NH3 in the cytosol. L-Histidine Ammonia-Lyase (Urocanate-Forming) (EC 4.3.1.3), encoded by fva:FV113G1_28170.
- 4-Imidazolone-5-propanoate <=> H2O + Urocanate in the cytosol. 4,5-Dihydro-4-oxo-5-imidazolepropanoate hydro-lyase (EC 4.2.1.49), encoded by fva:FV113G1_28160.
- L-histidinol-phosphate + H2O => L-Histidinol + Phosphate in the cytosol. HISTIDPHOS-RXN (EC 3.1.3.15), encoded by fva:FV113G1_19580 or kpf:IX53_07900 or cpf:CPF_0801.